Glyoxylate Metabolism in an organism or community that the file does not name
Subsystem of SRR9219860.asm1 (Gibbons-Lab/2021_microbiome_course_data), a genome-scale metabolic model of an organism or community that the file does not name. It holds 6 reactions and 11 genes.
The model file names no subsystems; reactions are grouped by the subsystem or pathway that their identifiers have in BiGG, VMH, KEGG or MetaCyc, so a group may be only a fragment of its pathway.

1. 4HGLSD, EC 1.2.1.88
   L 4 Hydroxyglutamate semialdehyde + H2O + NAD+ <=> L erythro 4 Hydroxyglutamate + 2 H+ + NADH  (cytosol)
   Genes: k141_263_10

2. Dehydroglycine Hydratase (DHGLYH)
   Dehydroglycine + H2O + H+ => Glyoxylate + Ammonium  (cytosol)
   Genes: none (spontaneous)

3. Glyoxalate carboligase (GLXCL), EC 4.1.1.47
   2 Glyoxylate + H+ => 2-Hydroxy-3-oxopropanoate + CO2  (cytosol)
   Genes: k141_2235_1 or k141_2386_38

4. Glycolate dehydrogenase (NAD) (GLYCLTDx), EC 1.1.1.26, 1.1.1.29, 1.1.1.79
   Glyoxylate + H+ + NADH => Glycolate + NAD+  (cytosol)
   Genes: k141_1056_508 or k141_1589_7 or k141_713_132 or (k141_1056_362 and k141_1056_363) or (k141_1056_362 and k141_1056_363 and k141_1056_364)

5. Glycolate dehydrogenase (NADP) (GLYCLTDy), EC 1.1.1.79
   Glyoxylate + H+ + NADPH => Glycolate + NADP+  (cytosol)
   Genes: k141_1589_7 or k141_713_132

6. Glycerate kinase (GLYCK), EC 2.7.1.31
   ATP + (R)-Glycerate => 3-Phospho-D-glycerate + ADP + H+  (cytosol)
   Genes: k141_1056_507 or k141_2386_32

Genes: k141_263_10, k141_2235_1, k141_2386_38, k141_1056_507, k141_2386_32, k141_1056_508, k141_1589_7, k141_713_132, k141_1056_362, k141_1056_363, k141_1056_364